Vitamin B6 metabolism in Acinetobacter guillouiae NIPH 991
Subsystem of AGORA2 Acinetobacter guillouiae NIPH 991, a genome-scale metabolic model of Acinetobacter guillouiae NIPH 991, version 2.01. It holds 10 reactions and 7 genes.

reaction | equation | compartment | EC | gene rule | PMID
Erythrose 4-phosphate dehydrogenase | D-Erythrose 4-phosphate + H2O + NAD+ <-> 4-Phospho-D-erythronate + 2 H+ + NADH | cytosol | 1.2.1.72 | F964_RS13495 | -
Erythronate 4-phosphate (4per) dehydrogenase | 4-Phospho-D-erythronate + NAD+ <-> H+ + NADH + 2-Oxo-3-hydroxy-4-phosphobutanoate | cytosol | 1.1.1.290 | F964_RS19935 | -
O-Phospho-4-hydroxy-L-threonine:2-oxoglutarate aminotransferase | L-glutamate + 2-Oxo-3-hydroxy-4-phosphobutanoate <-> 2-Oxoglutarate + O-Phospho-4-hydroxy-L-threonine | cytosol | 2.6.1.52 | F964_RS18450 | -
4-Hydroxy-L-threonine synthase | H2O + O-Phospho-4-hydroxy-L-threonine -> 4-Hydroxy-L-threonine + phosphate | cytosol | 4.2.3.1 | F964_RS05990 | -
NAD-dependent threonine 4-phosphate dehydrogenase | NAD+ + O-Phospho-4-hydroxy-L-threonine <-> 2-Amino-3-oxo-4-phosphonooxybutyrate + H+ + NADH | cytosol | 1.1.1.262 | F964_RS08315 | -
pyridoxine 5-phosphate synthase | 3-Amino-2-oxopropyl phosphate + 1-deoxy-D-xylulose 5-phosphate -> 2 H2O + H+ + Pyridoxine 5-phosphate + phosphate | cytosol | 2.6.99.2 | F964_RS20030 | -
Pyridoxine 5-Phosphate Oxidase | O2 + Pyridoxine 5-phosphate -> Hydrogen peroxide + Pyridoxal 5-phosphate | cytosol | 1.4.3.5 | F964_RS05240 | -
pyridoxine 5-phosphate oxidase (anaerboic | NAD+ + Pyridoxine 5-phosphate -> H+ + NADH + Pyridoxal 5-phosphate | cytosol | 1.4.3.5 | - | -
Pyridoxine biosynthesis glutamine amidotransferase | Glyceraldehyde 3-phosphate + L-glutamine + D-ribulose 5-phosphate(2-) -> L-glutamate + 3 H2O + H+ + phosphate + Pyridoxal 5-phosphate | cytosol | 2.4.2.- | - | -
Pyridoxamine 5-Phosphate Oxidase | H2O + O2 + Pyridoxamine 5-phosphate -> Hydrogen peroxide + Ammonium + Pyridoxal 5-phosphate | cytosol | 1.4.3.5 | F964_RS05240 | -